A KEGG organism pathway
Organism: Fannyhessea vaginae (Prokaryotes > Bacteria > Actinomycetota > Fannyhessea) (part 3 of 3)
Projected from a reference pathway through KEGG orthologs, so not all of it need apply to this organism.

## Further reactions
* AMP <=> Adenine. AMP + Diphosphate <=> Adenine + 5-Phospho-alpha-D-ribose 1-diphosphate (R00190, EC 2.4.2.7). Catalysed by adenine phosphoribosyltransferase: I6G91_00030, I6G91_02050.
* dATP <=> dADP. dATP + Pyruvate <=> dADP + Phosphoenolpyruvate (R01138, EC 2.7.1.40). Catalysed by pyruvate kinase: pyk.
* dADP <=> dAMP. ATP + dAMP <=> ADP + dADP (R01547, EC 2.7.4.3). Catalysed by adenylate kinase: I6G91_05550.
* ATP <=> dATP. ATP + Formate <=> dATP + CO2 + H2O (R11634, EC 1.1.98.6). Catalysed by ribonucleoside-triphosphate reductase (formate): nrdD.
* 1-(5'-Phosphoribosyl)-5-amino-4-imidazolecarboxamide <=> 5-Amino-4-imidazolecarboxyamide. 1-(5'-Phosphoribosyl)-5-amino-4-imidazolecarboxamide + Diphosphate <=> 5-Amino-4-imidazolecarboxyamide + 5-Phospho-alpha-D-ribose 1-diphosphate (R04378, EC 2.4.2.7). Catalysed by adenine phosphoribosyltransferase: I6G91_00030, I6G91_02050.
* Hypoxanthine <=> Adenine. Adenine + H2O <=> Hypoxanthine + Ammonia (R01244, EC 3.5.4.2). Catalysed by adenine deaminase: add (I6G91_00470).
* IMP <=> Hypoxanthine. IMP + Diphosphate <=> Hypoxanthine + 5-Phospho-alpha-D-ribose 1-diphosphate (R01132, EC 2.4.2.8). Catalysed by hypoxanthine phosphoribosyltransferase: hpt.
* Dimethylallyl diphosphate <=> tRNA containing 6-isopentenyladenosine. Dimethylallyl diphosphate + tRNA adenine <=> Diphosphate + tRNA containing 6-isopentenyladenosine (R01122, EC 2.5.1.75). Catalysed by tRNA dimethylallyltransferase: miaA (I6G91_01990).
* 3-Methyl-2-oxobutanoic acid <=> L-Valine. L-Valine + Pyruvate <=> 3-Methyl-2-oxobutanoic acid + L-Alanine (R01215, EC 2.6.1.66). Catalysed by alanine-synthesizing transaminase: I6G91_03100.
* 2-Oxobutanoate <=> Propanoyl-CoA. 2-Oxobutanoate + CoA <=> Propanoyl-CoA + Formate (R06987, EC 2.3.1.54). Catalysed by formate C-acetyltransferase: pflB.
* D-Fructose <=> D-Fructose 6-phosphate. ATP + D-Fructose <=> ADP + D-Fructose 6-phosphate (R00760, EC 2.7.1.4). Catalysed by fructokinase: I6G91_01470.
* D-Fructose 1-phosphate <=> Glycerone phosphate. D-Fructose 1-phosphate <=> Glycerone phosphate + D-Glyceraldehyde (R02568, EC 4.1.2.13). Catalysed by fructose-bisphosphate aldolase, class II: I6G91_00980, I6G91_03335, I6G91_03595.
* D-Fructose 1-phosphate <=> D-Fructose 1,6-bisphosphate. ATP + D-Fructose 1-phosphate <=> ADP + D-Fructose 1,6-bisphosphate (R13203, EC 2.7.1.56). Catalysed by 1-phosphofructokinase: pfkB (I6G91_00460).
* D-Mannose <=> D-Mannose 6-phosphate. Protein N(pi)-phospho-L-histidine + D-Mannose <=> Protein histidine + D-Mannose 6-phosphate (R02630, EC 2.7.1.191). Catalysed by mannose PTS system EIIAB component: I6G91_00625; mannose PTS system EIIC component: I6G91_00630; mannose PTS system EIID component: I6G91_00635.
* D-Fructose <=> D-Fructose 1-phosphate. Protein N(pi)-phospho-L-histidine + D-Fructose <=> Protein histidine + D-Fructose 1-phosphate (R03232, EC 2.7.1.202). Catalysed by fructose PTS system EIIA component: I6G91_00445; fructose PTS system EIIBC or EIIC component: I6G91_00440.
* alpha-D-Glucose <=> beta-D-Glucose (R01602, EC 5.1.3.3). Catalysed by aldose 1-epimerase: I6G91_00015.
* alpha-D-Glucose 6-phosphate <=> alpha-D-Glucose. Protein N(pi)-phospho-L-histidine + D-Glucose <=> Protein histidine + alpha-D-Glucose 6-phosphate (R02738, EC 2.7.1.199). Catalysed by sugar PTS system EIIA component: I6G91_04175.
* CTP <=> CMP. CTP + H2O <=> CMP + Diphosphate (R00515, EC 3.6.1.-). Catalysed by nucleoside triphosphate pyrophosphatase: maf (I6G91_01350).
* CDP <=> CMP. ATP + CMP <=> ADP + CDP (R00512, EC 2.7.4.25). Catalysed by pantoate ligase / CMP/dCMP kinase: I6G91_03015.
* dUDP <=> dUMP. ATP + dUMP <=> ADP + dUDP (R02098, EC 2.7.4.9). Catalysed by dTMP kinase: tmk.
* dUMP <=> dCMP. dCMP + H2O <=> dUMP + Ammonia (R01663, EC 3.5.4.12). Catalysed by dCMP deaminase: I6G91_03770.
* dUTP <=> UTP. UTP + Formate <=> dUTP + CO2 + H2O (R11635, EC 1.1.98.6). Catalysed by ribonucleoside-triphosphate reductase (formate): nrdD.
* CTP <=> dCTP. CTP + Formate <=> dCTP + CO2 + H2O (R11636, EC 1.1.98.6). Catalysed by ribonucleoside-triphosphate reductase (formate): nrdD.
* L-Serine <=> Dehydroalanine. L-Serine <=> Dehydroalanine + H2O (R00590, EC 4.3.1.17). Catalysed by L-serine dehydratase: sdaAA.
* Hydroxyproline <=> L-1-Pyrroline-3-hydroxy-5-carboxylate. Hydroxyproline + NAD+ <=> L-1-Pyrroline-3-hydroxy-5-carboxylate + NADH + H+ (R03291, EC 1.5.1.2). Catalysed by pyrroline-5-carboxylate reductase: proC.
* Hydroxyproline <=> L-1-Pyrroline-3-hydroxy-5-carboxylate. Hydroxyproline + NADP+ <=> L-1-Pyrroline-3-hydroxy-5-carboxylate + NADPH + H+ (R03293, EC 1.5.1.2). Catalysed by pyrroline-5-carboxylate reductase: proC.
* alpha-D-Ribose 1-phosphate <=> D-Ribose 5-phosphate (R01057, EC 5.4.2.2). Catalysed by phosphoglucomutase: I6G91_03205.
* UMP <=> UTP. UTP + H2O <=> UMP + Diphosphate (R00662, EC 3.6.1.-). Catalysed by nucleoside triphosphate pyrophosphatase: maf.
* UMP <=> Uracil. UMP + Diphosphate <=> Uracil + 5-Phospho-alpha-D-ribose 1-diphosphate (R00966, EC 2.4.2.9). Catalysed by uracil phosphoribosyltransferase: upp (I6G91_03960); pyrimidine operon attenuation protein / uracil phosphoribosyltransferase: pyrR (I6G91_01755).
* Riboflavin <=> FMN. FMN + H2O <=> Riboflavin + Orthophosphate (R00548, EC 3.1.3.102). Catalysed by FMN hydrolase / 5-amino-6-(5-phospho-D-ribitylamino)uracil phosphatase: I6G91_00365.
* Thiamin diphosphate <=> Thiamin monophosphate. Thiamin diphosphate + H2O <=> Thiamin monophosphate + Orthophosphate (R00615, EC 3.6.1.-). Catalysed by ribosome biogenesis GTPase / thiamine phosphate phosphatase: rsgA.
* Thiamin diphosphate <=> Thiamin triphosphate. Thiamin diphosphate + ADP <=> Thiamin triphosphate + AMP (R11319, EC 2.7.4.3). Catalysed by adenylate kinase: I6G91_05550.
* UDP-N-acetylmuramoyl-L-alanyl-gamma-D-glutamyl-meso-2,6-diaminopimelate <=> UDP-N-acetylmuramoyl-L-alanyl-D-glutamyl-6-carboxy-L-lysyl-D-alanyl-D-alanine. ATP + UDP-N-acetylmuramoyl-L-alanyl-gamma-D-glutamyl-meso-2,6-diaminopimelate + D-Alanyl-D-alanine <=> ADP + Orthophosphate + UDP-N-acetylmuramoyl-L-alanyl-D-glutamyl-6-carboxy-L-lysyl-D-alanyl-D-alanine (R04617, EC 6.3.2.10). Catalysed by UDP-N-acetylmuramoyl-tripeptide--D-alanyl-D-alanine ligase: I6G91_00715.
* UDP-N-acetylmuramoyl-L-alanyl-D-glutamyl-6-carboxy-L-lysyl-D-alanyl-D-alanine <=> Undecaprenyl-diphospho-N-acetylmuramoyl-L-alanyl-D-glutamyl-meso-2,6-diaminopimeloyl-D-alanyl-D-alanine. UDP-N-acetylmuramoyl-L-alanyl-D-glutamyl-6-carboxy-L-lysyl-D-alanyl-D-alanine + di-trans,poly-cis-Undecaprenyl phosphate <=> UMP + Undecaprenyl-diphospho-N-acetylmuramoyl-L-alanyl-D-glutamyl-meso-2,6-diaminopimeloyl-D-alanyl-D-alanine (R05630, EC 2.7.8.13). Catalysed by phospho-N-acetylmuramoyl-pentapeptide-transferase: I6G91_00720.
* Undecaprenyl-diphospho-N-acetylmuramoyl-L-alanyl-D-glutamyl-meso-2,6-diaminopimeloyl-D-alanyl-D-alanine <=> Undecaprenyl-diphospho-N-acetylmuramoyl-(N-acetylglucosamine)-L-alanyl-D-glutamyl-meso-2,6-diaminopimeloyl-D-alanyl-D-alanine. Undecaprenyl-diphospho-N-acetylmuramoyl-L-alanyl-D-glutamyl-meso-2,6-diaminopimeloyl-D-alanyl-D-alanine + UDP-N-acetyl-alpha-D-glucosamine <=> Undecaprenyl-diphospho-N-acetylmuramoyl-(N-acetylglucosamine)-L-alanyl-D-glutamyl-meso-2,6-diaminopimeloyl-D-alanyl-D-alanine + UDP (R05032, EC 2.4.1.227). Catalysed by UDP-N-acetylglucosamine--N-acetylmuramyl-(pentapeptide) pyrophosphoryl-undecaprenol N-acetylglucosamine transferase: murG (I6G91_00735).
* Sucrose <=> D-Glucose + D-Fructose. Sucrose + H2O <=> D-Fructose + D-Glucose (R00801, EC 3.2.1.26). Catalysed by beta-fructofuranosidase: I6G91_01460.
* 1,3-beta-D-Glucan <=> D-Glucose. 1,3-beta-D-Glucan + H2O <=> D-Glucose + 1,3-beta-D-Glucan (R00308, EC 3.2.1.58). Catalysed by glucan 1,3-beta-glucosidase: I6G91_05850.
* D-Glucuronolactone <=> D-Glucarate. D-Glucuronolactone + NAD+ + 2 H2O <=> D-Glucarate + NADH + H+ (R02957, EC 1.2.1.3). Catalysed by aldehyde dehydrogenase (NAD+): I6G91_00230.
* L-Xylulose 1-phosphate <=> Glycolaldehyde. L-Xylulose 1-phosphate <=> Glycerone phosphate + Glycolaldehyde (R01785, EC 4.1.2.19). Catalysed by rhamnulose-1-phosphate aldolase: rhaD (I6G91_00975).
* Indole-3-acetaldehyde <=> Indole-3-acetate. Indole-3-acetaldehyde + NAD+ + H2O <=> Indole-3-acetate + NADH + H+ (R02678, EC 1.2.1.3). Catalysed by aldehyde dehydrogenase (NAD+): I6G91_00230.
* Nicotinate D-ribonucleotide <=> Nicotinate. Nicotinate D-ribonucleotide + Diphosphate + ADP + Orthophosphate <=> Nicotinate + 5-Phospho-alpha-D-ribose 1-diphosphate + ATP + H2O + H+ (R01724, EC 6.3.4.21). Catalysed by nicotinate phosphoribosyltransferase: I6G91_01645.
* NAD+ <=> NADP+. ATP + NAD+ <=> ADP + NADP+ (R00104, EC 2.7.1.23). Catalysed by NAD+ kinase: I6G91_00670.
* dGDP <=> dGTP. dGTP + Pyruvate <=> dGDP + Phosphoenolpyruvate (R01858, EC 2.7.1.40). Catalysed by pyruvate kinase: pyk.
* dGDP <=> dGMP. ATP + dGMP <=> ADP + dGDP (R02090, EC 2.7.4.8). Catalysed by guanylate kinase: gmk.
* dCDP <=> dCMP. ATP + dCMP <=> ADP + dCDP (R01665, EC 2.7.4.25). Catalysed by pantoate ligase / CMP/dCMP kinase: I6G91_03015.
* L-Alanine <=> D-Alanine (R00401, EC 5.1.1.1). Catalysed by alanine racemase: alr (I6G91_03135).
* L-Citrulline <=> L-Arginine. L-Arginine + H2O <=> L-Citrulline + Ammonia (R00552, EC 3.5.3.6). Catalysed by arginine deiminase: I6G91_02945.
* Indole <=> L-Tryptophan. L-Serine + Indole <=> L-Tryptophan + H2O (R00674, EC 4.2.1.20). Catalysed by tryptophan synthase alpha chain: I6G91_01935; tryptophan synthase beta chain: trpB.
* Pyridoxamine phosphate <=> Pyridoxamine. ATP + Pyridoxamine <=> ADP + Pyridoxamine phosphate (R02493, EC 2.7.1.35). Catalysed by pyridoxine kinase: I6G91_04740.
* O-Phospho-L-serine <=> L-Cysteine. O-Phospho-L-serine + Hydrogen sulfide <=> L-Cysteine + Orthophosphate (R07274, EC 2.5.1.47). Catalysed by cysteine synthase: cysK.
* dTTP <=> dTMP. dTTP + H2O <=> dTMP + Diphosphate (R11323, EC 3.6.1.-). Catalysed by nucleoside triphosphate pyrophosphatase: maf.
* Maltose <=> D-Glucose. Amylose + n D-Glucose <=> n Maltose (R05196, EC 2.4.1.25). Catalysed by 4-alpha-glucanotransferase: malQ.
* Tetrahydrobiopterin <=> 7,8-Dihydrobiopterin. Tetrahydrobiopterin + NADP+ <=> 7,8-Dihydrobiopterin + NADPH + H+ (R11765, EC 1.5.1.3). Catalysed by dihydrofolate reductase: I6G91_02370.
* Propanoate <=> Propanoyl phosphate. ATP + Propanoate <=> ADP + Propanoyl phosphate (R01353, EC 2.7.2.1). Catalysed by acetate kinase: I6G91_02330.
* D-Galactosamine 6-phosphate <=> D-Tagatose 6-phosphate. D-Galactosamine 6-phosphate + H2O <=> D-Tagatose 6-phosphate + Ammonia (R08365, EC 3.5.99.-). Catalysed by D-galactosamine 6-phosphate deaminase/isomerase: I6G91_03295.
* D-Tagatose 6-phosphate <=> D-Tagatose 1,6-bisphosphate. D-Tagatose 6-phosphate + ATP <=> D-Tagatose 1,6-bisphosphate + ADP (R03236, EC 2.7.1.144). Catalysed by tagatose 6-phosphate kinase: I6G91_03370.
* Glycerone <=> Glycerone phosphate. Phosphoenolpyruvate + Glycerone <=> Pyruvate + Glycerone phosphate (R01012, EC 2.7.1.121). Catalysed by phosphoenolpyruvate---glycerone phosphotransferase subunit DhaK: dhaK (I6G91_03610); phosphoenolpyruvate---glycerone phosphotransferase subunit DhaL: dhaL (I6G91_03615); phosphoenolpyruvate---glycerone phosphotransferase subunit DhaM: I6G91_03620.
* 4-Aminobutyraldehyde <=> 4-Aminobutanoate. 4-Aminobutyraldehyde + NADP+ + H2O <=> 4-Aminobutanoate + NADPH + H+ (R01986, EC 1.2.1.3). Catalysed by aldehyde dehydrogenase (NAD+): I6G91_00230.
* 4-Aminobutyraldehyde <=> 4-Aminobutanoate. 4-Aminobutyraldehyde + NAD+ + H2O <=> 4-Aminobutanoate + NADH + H+ (R02549, EC 1.2.1.3). Catalysed by aldehyde dehydrogenase (NAD+): I6G91_00230.
* 3,4-Dihydroxymandelaldehyde <=> 3,4-Dihydroxyphenylethyleneglycol. 3,4-Dihydroxyphenylethyleneglycol + NAD+ <=> 3,4-Dihydroxymandelaldehyde + NADH + H+ (R04880, EC 1.1.1.1). Catalysed by acetaldehyde dehydrogenase / alcohol dehydrogenase: adhE.
* 3'-Phosphoadenylyl sulfate <=> Adenylyl sulfate. 3'-Phosphoadenylyl sulfate + H2O <=> Adenylyl sulfate + Orthophosphate (R00508, EC 3.1.3.7). Catalysed by bifunctional oligoribonuclease and PAP phosphatase NrnA: I6G91_01595.
* Galactitol <=> Galactitol 1-phosphate. Galactitol + Protein N(pi)-phospho-L-histidine <=> Galactitol 1-phosphate + Protein histidine (R05570, EC 2.7.1.200). Catalysed by galactitol PTS system EIIA component: I6G91_00955, I6G91_03330; galactitol PTS system EIIB component: I6G91_00960, I6G91_02295, I6G91_03350; galactitol PTS system EIIC component: I6G91_00965, I6G91_03345.
* UDP-L-arabinose <=> UDP-L-arabinofuranose (R09009, EC 5.4.99.9). Catalysed by UDP-galactopyranose mutase: glf.
* Raffinose <=> Melibiose. Raffinose + H2O <=> Melibiose + D-Fructose (R02410, EC 3.2.1.26). Catalysed by beta-fructofuranosidase: I6G91_01460.
* Stachyose <=> D-Gal alpha 1->6D-Gal alpha 1->6D-Glucose. Stachyose + H2O <=> D-Gal alpha 1->6D-Gal alpha 1->6D-Glucose + D-Fructose (R03635, EC 3.2.1.26). Catalysed by beta-fructofuranosidase: I6G91_01460.
* sn-Glycerol 3-phosphate <=> Glycerone phosphate. sn-Glycerol 3-phosphate + NAD+ <=> Glycerone phosphate + NADH + H+ (R00842, EC 1.1.1.94). Catalysed by glycerol-3-phosphate dehydrogenase (NAD(P)+): I6G91_02995.
* sn-Glycerol 3-phosphate <=> Glycerone phosphate. sn-Glycerol 3-phosphate + NADP+ <=> Glycerone phosphate + NADPH + H+ (R00844, EC 1.1.1.94). Catalysed by glycerol-3-phosphate dehydrogenase (NAD(P)+): I6G91_02995.
* sn-Glycerol 3-phosphate <=> 1-Acyl-sn-glycerol 3-phosphate. Acyl phosphate + sn-Glycerol 3-phosphate <=> 1-Acyl-sn-glycerol 3-phosphate + Orthophosphate (R12241, EC 2.3.1.275). Catalysed by acyl phosphate:glycerol-3-phosphate acyltransferase: plsY (I6G91_03000).
* 1,2-Diacyl-sn-glycerol <=> Phosphatidate. ATP + 1,2-Diacyl-sn-glycerol <=> ADP + Phosphatidate (R02240, EC 2.7.1.107). Catalysed by diacylglycerol kinase (ATP): I6G91_01865.
* N-Acetyl-D-glucosamine 6-phosphate <=> D-Glucosamine 6-phosphate. N-Acetyl-D-glucosamine 6-phosphate + H2O <=> D-Glucosamine 6-phosphate + Acetate (R02059, EC 3.5.1.25). Catalysed by N-acetylglucosamine-6-phosphate deacetylase: nagA (I6G91_03290).
* N-Acetyl-D-glucosamine 6-phosphate <=> N-Acetylmuramic acid 6-phosphate. (R)-Lactate + N-Acetyl-D-glucosamine 6-phosphate <=> N-Acetylmuramic acid 6-phosphate + H2O (R08555, EC 4.2.1.126). Catalysed by N-acetylmuramic acid 6-phosphate etherase: murQ (I6G91_04165), murQ (I6G91_04500).
* CDP-diacylglycerol <=> Phosphatidylglycerophosphate. CDP-diacylglycerol + sn-Glycerol 3-phosphate <=> CMP + Phosphatidylglycerophosphate (R01801, EC 2.7.8.5). Catalysed by CDP-diacylglycerol---glycerol-3-phosphate 3-phosphatidyltransferase: pgsA (I6G91_01915).
* CDP-diacylglycerol + Phosphatidylglycerol <=> Cardiolipin. Phosphatidylglycerol + CDP-diacylglycerol <=> Cardiolipin + CMP (R02030, EC 2.7.8.41). Catalysed by cardiolipin synthase (CMP-forming): I6G91_02075.
* D-Glucose 6-phosphate <=> D-Fructose 6-phosphate (R00771, EC 5.3.1.9). Catalysed by glucose-6-phosphate isomerase: pgi.
* Cys-Gly <=> Glycine + L-Cysteine. Cys-Gly + H2O <=> L-Cysteine + Glycine (R00899, EC 3.4.11.2). Catalysed by aminopeptidase N: I6G91_00005.
* R-S-Cysteinylglycine <=> S-Substituted L-cysteine. R-S-Cysteinylglycine + H2O <=> S-Substituted L-cysteine + Glycine (R04951, EC 3.4.11.2). Catalysed by aminopeptidase N: I6G91_00005.
* Peptide <=> L-Proline. Peptide + H2O <=> L-Proline + Peptide (R00135, EC 3.4.11.5). Catalysed by proline iminopeptidase: I6G91_03390.
* L-Asparagine <=> L-Aspartate. ATP + L-Aspartate + Ammonia <=> AMP + Diphosphate + L-Asparagine (R00483, EC 6.3.1.1). Catalysed by aspartate--ammonia ligase: I6G91_00920.
* L-Asparagine <=> L-Aspartate. L-Asparagine + H2O <=> L-Aspartate + Ammonia (R00485, EC 3.5.1.1). Catalysed by L-asparaginase: I6G91_00330.
* ITP <=> IMP. ITP + H2O <=> IMP + Diphosphate (R00720, EC 3.6.1.66). Catalysed by XTP/dITP diphosphohydrolase: rdgB.
* Ethanol <=> Acetaldehyde. Ethanol + NAD+ <=> Acetaldehyde + NADH + H+ (R00754, EC 1.1.1.1). Catalysed by acetaldehyde dehydrogenase / alcohol dehydrogenase: adhE.
* D-Ribose <=> D-Ribose 5-phosphate. ATP + D-Ribose <=> ADP + D-Ribose 5-phosphate (R01051, EC 2.7.1.15). Catalysed by ribokinase: I6G91_00855, I6G91_05165, rbsK (I6G91_05170).
* ADP-ribose <=> D-Ribose 5-phosphate. ADP-ribose + H2O <=> AMP + D-Ribose 5-phosphate (R01054, EC 3.6.1.13, 3.6.1.-). Catalysed by ADP-ribose diphosphatase: I6G91_04750.
* Butanal <=> Butanoyl-CoA. Butanal + CoA + NAD+ <=> Butanoyl-CoA + NADH + H+ (R01172, EC 1.2.1.10). Catalysed by acetaldehyde dehydrogenase / alcohol dehydrogenase: adhE.
* (R)-S-Lactoylglutathione <=> (R)-Lactate. (R)-S-Lactoylglutathione + H2O <=> Glutathione + (R)-Lactate (R01736, EC 3.1.2.6). Catalysed by hydroxyacylglutathione hydrolase: I6G91_00115.
* Imidazole-4-acetaldehyde <=> Imidazole-4-acetate. Imidazole-4-acetaldehyde + NAD+ + H2O <=> Imidazole-4-acetate + NADH + H+ (R04065, EC 1.2.1.3). Catalysed by aldehyde dehydrogenase (NAD+): I6G91_00230.
* Nicotinamide D-ribonucleotide <=> NAD+. ATP + Nicotinamide D-ribonucleotide <=> Diphosphate + NAD+ (R00137, EC 2.7.7.18). Catalysed by nicotinate-nucleotide adenylyltransferase: I6G91_01540.
* L-Rhamnulose 1-phosphate <=> Glycerone phosphate. L-Rhamnulose 1-phosphate <=> Glycerone phosphate + (S)-Lactaldehyde (R02263, EC 4.1.2.19). Catalysed by rhamnulose-1-phosphate aldolase: rhaD.
* beta-D-Fructose 6-phosphate <=> alpha-D-Glucose 6-phosphate. alpha-D-Glucose 6-phosphate <=> beta-D-Fructose 6-phosphate (R02740, EC 5.3.1.9). Catalysed by glucose-6-phosphate isomerase: pgi.
* 2-Deoxy-D-ribose 5-phosphate <=> D-Glyceraldehyde 3-phosphate. 2-Deoxy-D-ribose 5-phosphate <=> D-Glyceraldehyde 3-phosphate + Acetaldehyde (R01066, EC 4.1.2.4). Catalysed by deoxyribose-phosphate aldolase: deoC (I6G91_03190).
* 2-Deoxy-D-ribose 5-phosphate <=> Deoxyribose. 2-Deoxy-D-ribose 5-phosphate + ADP <=> Deoxyribose + ATP (R02750, EC 2.7.1.15). Catalysed by ribokinase: I6G91_00855, I6G91_05165, rbsK.
* UDP-N-acetylmuramoyl-L-alanine <=> UDP-N-acetylmuramoyl-L-alanyl-D-glutamate. ATP + UDP-N-acetylmuramoyl-L-alanine + D-Glutamate <=> ADP + Orthophosphate + UDP-N-acetylmuramoyl-L-alanyl-D-glutamate (R02783, EC 6.3.2.9). Catalysed by UDP-N-acetylmuramoylalanine--D-glutamate ligase: murD (I6G91_00725).
* UDP-N-acetylmuramoyl-L-alanyl-gamma-D-glutamyl-L-lysine <=> UDPMurNAc(oyl-L-Ala-D-gamma-Glu-L-Lys-D-Ala-D-Ala). ATP + UDP-N-acetylmuramoyl-L-alanyl-gamma-D-glutamyl-L-lysine + D-Alanyl-D-alanine <=> ADP + Orthophosphate + UDPMurNAc(oyl-L-Ala-D-gamma-Glu-L-Lys-D-Ala-D-Ala) (R04573, EC 6.3.2.10). Catalysed by UDP-N-acetylmuramoyl-tripeptide--D-alanyl-D-alanine ligase: I6G91_00715.
* UDPMurNAc(oyl-L-Ala-D-gamma-Glu-L-Lys-D-Ala-D-Ala) <=> MurAc(oyl-L-Ala-D-gamma-Glu-L-Lys-D-Ala-D-Ala)-diphospho-undecaprenol. UDPMurNAc(oyl-L-Ala-D-gamma-Glu-L-Lys-D-Ala-D-Ala) + di-trans,poly-cis-Undecaprenyl phosphate <=> UMP + MurAc(oyl-L-Ala-D-gamma-Glu-L-Lys-D-Ala-D-Ala)-diphospho-undecaprenol (R05629, EC 2.7.8.13). Catalysed by phospho-N-acetylmuramoyl-pentapeptide-transferase: I6G91_00720.
* MurAc(oyl-L-Ala-D-gamma-Glu-L-Lys-D-Ala-D-Ala)-diphospho-undecaprenol <=> Undecaprenyl-diphospho-N-acetylmuramoyl-(N-acetylglucosamine)-L-alanyl-gamma-D-glutamyl-L-lysyl-D-alanyl-D-alanine. MurAc(oyl-L-Ala-D-gamma-Glu-L-Lys-D-Ala-D-Ala)-diphospho-undecaprenol + UDP-N-acetyl-alpha-D-glucosamine <=> Undecaprenyl-diphospho-N-acetylmuramoyl-(N-acetylglucosamine)-L-alanyl-gamma-D-glutamyl-L-lysyl-D-alanyl-D-alanine + UDP (R05662, EC 2.4.1.227). Catalysed by UDP-N-acetylglucosamine--N-acetylmuramyl-(pentapeptide) pyrophosphoryl-undecaprenol N-acetylglucosamine transferase: murG.
* Undecaprenyl-diphospho-N-acetylmuramoyl-(N-acetylglucosamine)-L-alanyl-gamma-D-glutamyl-L-lysyl-D-alanyl-D-alanine <=> Undecaprenyl-diphospho-N-acetylmuramoyl-(N-acetylglucosamine)-L-alanyl-D-isoglutaminyl-L-lysyl-D-alanyl-D-alanine. ATP + Undecaprenyl-diphospho-N-acetylmuramoyl-(N-acetylglucosamine)-L-alanyl-gamma-D-glutamyl-L-lysyl-D-alanyl-D-alanine + Ammonia <=> ADP + Orthophosphate + Undecaprenyl-diphospho-N-acetylmuramoyl-(N-acetylglucosamine)-L-alanyl-D-isoglutaminyl-L-lysyl-D-alanyl-D-alanine (R05030, EC 6.3.5.13). Catalysed by lipid II isoglutaminyl synthase (glutamine-hydrolysing): I6G91_00850; lipid II isoglutaminyl synthase (glutamine-hydrolysing): I6G91_00845.
* XTP <=> Xanthosine 5'-phosphate. XTP + H2O <=> Xanthosine 5'-phosphate + Diphosphate (R02720, EC 3.6.1.66). Catalysed by XTP/dITP diphosphohydrolase: rdgB.
* Pantetheine <=> Pantetheine 4'-phosphate. ATP + Pantetheine <=> ADP + Pantetheine 4'-phosphate (R02971, EC 2.7.1.33). Catalysed by type III pantothenate kinase: I6G91_03990.
* UDP-N-acetylmuramoyl-L-alanine <=> UDP-N-acetylmuramate. ATP + UDP-N-acetylmuramate + L-Alanine <=> ADP + Orthophosphate + UDP-N-acetylmuramoyl-L-alanine (R03193, EC 6.3.2.8). Catalysed by UDP-N-acetylmuramate--alanine ligase: I6G91_00740.
* 4-Trimethylammoniobutanal <=> 4-Trimethylammoniobutanoate. 4-Trimethylammoniobutanal + NAD+ + H2O <=> 4-Trimethylammoniobutanoate + NADH + H+ (R03283, EC 1.2.1.3). Catalysed by aldehyde dehydrogenase (NAD+): I6G91_00230.
* Carbamate <=> Carbamoyl phosphate. ATP + Carbamate <=> ADP + Carbamoyl phosphate (R01395, EC 2.7.2.2). Catalysed by carbamate kinase: arcC.
* D-Allose 6-phosphate <=> D-Allulose 6-phosphate (R09030, EC 5.3.1.6). Catalysed by ribose 5-phosphate isomerase B: rpiB.
* L-Selenocysteine <=> L-Alanine + Hydrogen selenide. L-Selenocysteine + Reduced acceptor <=> Hydrogen selenide + L-Alanine + Acceptor (R03599, EC 4.4.1.16). Catalysed by cysteine desulfurase / selenocysteine lyase: I6G91_03500.
* 5-Hydroxyindoleacetaldehyde <=> 5-Hydroxyindoleacetate. 5-Hydroxyindoleacetaldehyde + NAD+ + H2O <=> 5-Hydroxyindoleacetate + H+ + NADH (R04903, EC 1.2.1.3). Catalysed by aldehyde dehydrogenase (NAD+): I6G91_00230.
* L-Selenomethionine <=> Selenomethionyl-tRNA(Met). ATP + L-Selenomethionine + tRNA(Met) <=> AMP + Diphosphate + Selenomethionyl-tRNA(Met) (R04773, EC 6.1.1.10). Catalysed by methionyl-tRNA synthetase: I6G91_00060, metG (I6G91_05860).
* trans-3-Chloroacrylic acid <=> trans-3-Chloroallyl aldehyde. trans-3-Chloroallyl aldehyde + H2O <=> trans-3-Chloroacrylic acid + 2 H+ (R05237, EC 1.2.1.3). Catalysed by aldehyde dehydrogenase (NAD+): I6G91_00230.
* trans-3-Chloroallyl aldehyde <=> trans-3-Chloro-2-propene-1-ol. trans-3-Chloro-2-propene-1-ol + NAD+ <=> trans-3-Chloroallyl aldehyde + NADH + H+ (R05233, EC 1.1.1.1). Catalysed by acetaldehyde dehydrogenase / alcohol dehydrogenase: adhE.
* cis-3-Chloroacrylic acid <=> cis-3-Chloroallyl aldehyde. cis-3-Chloroallyl aldehyde + H2O <=> cis-3-Chloroacrylic acid + 2 H+ (R05238, EC 1.2.1.3). Catalysed by aldehyde dehydrogenase (NAD+): I6G91_00230.
* cis-3-Chloroallyl aldehyde <=> cis-3-Chloro-2-propene-1-ol. cis-3-Chloro-2-propene-1-ol + NAD+ <=> cis-3-Chloroallyl aldehyde + NADH + H+ (R05234, EC 1.1.1.1). Catalysed by acetaldehyde dehydrogenase / alcohol dehydrogenase: adhE.
* Chloroacetic acid <=> Chloroacetaldehyde. Chloroacetaldehyde + NAD+ + H2O <=> Chloroacetic acid + NADH + H+ (R05286, EC 1.2.1.3). Catalysed by aldehyde dehydrogenase (NAD+): I6G91_00230.
* N-Acetyl-D-galactosamine <=> N-Acetyl-D-galactosamine 6-phosphate. N-Acetyl-D-galactosamine + Protein N(pi)-phospho-L-histidine <=> N-Acetyl-D-galactosamine 6-phosphate + Protein histidine (R08366, EC 2.7.1.-). Catalysed by N-acetylgalactosamine PTS system EIIB component: agaB (I6G91_03315); N-acetylgalactosamine PTS system EIIC component: I6G91_03310; N-acetylgalactosamine PTS system EIID component: I6G91_03305.
* Propan-2-ol <=> Acetone. Acetone + NADPH + H+ <=> Propan-2-ol + NADP+ (R01550, EC 1.1.1.80). Catalysed by isopropanol dehydrogenase (NADP+): I6G91_05680.
* (S)-2-Aminobutanoate <=> 2-Oxobutanoate. (S)-2-Aminobutanoate + 2-Oxoglutarate <=> 2-Oxobutanoate + L-Glutamate (R10991, EC 2.6.1.42). Catalysed by branched-chain amino acid aminotransferase: I6G91_01485.
* Acyl-[acyl-carrier protein] <=> Acyl phosphate. Acyl-[acyl-carrier protein] + Orthophosphate <=> Acyl phosphate + Acyl-carrier protein (R12240, EC 2.3.1.274). Catalysed by phosphate acyltransferase: plsX (I6G91_02570).

## Other genes on the map
* atpB (I6G91_03955): F0F1 ATP synthase subunit A [K02108]
* atpF (I6G91_03945): F0F1 ATP synthase subunit B [K02109]
* atpE (I6G91_03950): ATP synthase F0 subunit C [K02110]
* I6G91_03935: F0F1 ATP synthase subunit alpha [K02111; EC 7.1.2.2, 7.2.2.1]
* atpD (I6G91_03925): F0F1 ATP synthase subunit beta [K02112; EC 7.1.2.2, 7.2.2.1]
* I6G91_03940: F0F1 ATP synthase subunit delta [K02113]
* atpC (I6G91_03920): ATP synthase F1 subunit epsilon [K02114]
* atpG (I6G91_03930): ATP synthase F1 subunit gamma [K02115]
* nagB (I6G91_04200): glucosamine-6-phosphate deaminase [K02564; EC 3.5.99.6]
* mrdA (I6G91_02460): penicillin-binding protein 2 [K05515; EC 3.4.16.4]
* I6G91_04430: D-alanyl-D-alanine carboxypeptidase [K07258; EC 3.4.16.4]
* I6G91_04730: D-alanyl-D-alanine carboxypeptidase [K07258; EC 3.4.16.4]
* pbp4b (I6G91_04180): penicillin binding protein PBP4B [K21469; EC 3.4.16.4]

This pathway is Metabolic pathways - Fannyhessea vaginae.
KEGG pathway fvg01100

## Modules complete in this genome
* Cysteine biosynthesis, serine => cysteine (M00021)
* Tryptophan biosynthesis, chorismate => tryptophan (M00023)
* De novo purine biosynthesis, PRPP + glutamine => IMP (M00048)
* Glycolysis, core module involving three-carbon compounds (M00002)
* PRPP biosynthesis, ribose-5P => PRPP (M00005)
* Pentose phosphate pathway, non-oxidative phase, fructose-6P => ribose-5P (M00007)
* Proline biosynthesis, glutamate => proline (M00015)
* Coenzyme A biosynthesis, pantothenate => CoA (M00120)
* Ascorbate degradation, ascorbate => D-xylulose-5P (M00550)
* F-type ATPase, prokaryotes and chloroplasts (M00157)
* Phosphate acetyltransferase-acetate kinase pathway, acetyl-CoA => acetate (M00579)
* Pyruvate oxidation, pyruvate => acetyl-CoA (M00307)
* dTDP-L-Rha biosynthesis, Glc-1P => dTDP-L-Rha (M00793)
* Glycogen biosynthesis, glucose-1P => glycogen/starch (M00854)
* UDP-GlcNAc biosynthesis, prokaryotes, Fru-6P => UDP-GlcNAc (M00909)
* Pyridoxal phosphate biosynthesis, R5P + glyceraldehyde-3P + glutamine => pyridoxal-P (M00916)
* UDP-MurNAc biosynthesis, Fru-6P => UDP-MurNAc (M00995)
* UDP-Galf biosynthesis, UDP-Glc => UDP-Galf (M01004)

## Related pathways
* Glycolysis / Gluconeogenesis; Pentose phosphate pathway; Pentose and glucuronate interconversions; Fructose and mannose metabolism; Galactose metabolism; Ascorbate and aldarate metabolism; Fatty acid degradation; Oxidative phosphorylation; Arginine biosynthesis; Purine metabolism; Pyrimidine metabolism; Alanine, aspartate and glutamate metabolism; Glycine, serine and threonine metabolism; Cysteine and methionine metabolism; Valine, leucine and isoleucine degradation; Valine, leucine and isoleucine biosynthesis; Arginine and proline metabolism; Carbapenem biosynthesis; Tyrosine metabolism; Tryptophan metabolism; Phenylalanine, tyrosine and tryptophan biosynthesis; Novobiocin biosynthesis; beta-Alanine metabolism; Taurine and hypotaurine metabolism; Selenocompound metabolism; Cyanoamino acid metabolism; D-Amino acid metabolism; Glutathione metabolism; Starch and sucrose metabolism; Amino sugar and nucleotide sugar metabolism; Streptomycin biosynthesis; Polyketide sugar unit biosynthesis; Acarbose and validamycin biosynthesis; O-Antigen nucleotide sugar biosynthesis; O-Antigen repeat unit biosynthesis; Exopolysaccharide biosynthesis; Peptidoglycan biosynthesis; Teichoic acid biosynthesis; Glycerolipid metabolism; Glycerophospholipid metabolism; Pyruvate metabolism; Chloroalkane and chloroalkene degradation; Naphthalene degradation; Glyoxylate and dicarboxylate metabolism; Propanoate metabolism; Butanoate metabolism; One carbon pool by folate; Methane metabolism; Thiamine metabolism; Riboflavin metabolism; Vitamin B6 metabolism; Nicotinate and nicotinamide metabolism; Pantothenate and CoA biosynthesis; Folate biosynthesis; Terpenoid backbone biosynthesis; Nitrogen metabolism; Sulfur metabolism
